Path2Models BMID000000140410: Isoquinoline alkaloid biosynthesis
Organism: Persephonella marina (strain DSM 14350 / EX-H1)
2 reactions and 3 genes.
The model assigns no subsystems; reactions are grouped by the KEGG pathway of their KEGG reaction, so a group may be only a fragment of its pathway. Arrows are two-way because the pipeline did not curate directions.

1. L-tyrosine:2-oxoglutarate aminotransferase (MNXR32524_i), EC 2.6.1.1, 2.6.1.5, 2.6.1.57, 2.6.1.9
   2-oxoglutarate + L-tyrosine zwitterion ⇌ 3-(4-hydroxyphenyl)pyruvate + L-glutamate  (intracellular)
   Genes: PERMA_0163 or PERMA_1118 or PERMA_1926
   KEGG R00734

2. L-Tyrosine:oxygen oxidoreductase (deaminating) (MNXR14134_i), EC 1.4.3.2
   H(+) + H2O + dioxygen + L-tyrosine zwitterion ⇌ H(+) + NH4(+) + 3-(4-hydroxyphenyl)pyruvate + hydrogen peroxide  (intracellular)
   Genes: PERMA_0163 or PERMA_1118 or PERMA_1926
   KEGG R00729